Pathway: RNA polymerase - Acinetobacter baumannii MDR-ZJ06
KEGG pathway abz03020
Organism: Acinetobacter baumannii MDR-ZJ06 (Prokaryotes > Bacteria > other Gammaproteobacteria > Acinetobacter)
Projected from a reference pathway through KEGG orthologs, so not all of it need apply to this organism.
Class: Genetic Information Processing > Transcription

[Genes]
  rpoB (ABZJ_00330): DNA-directed RNA polymerase subunit beta [K03043; EC 2.7.7.6]
  rpoC (ABZJ_00331): DNA-directed RNA polymerase subunit beta' [K03046; EC 2.7.7.6]
  ABZJ_03436: DNA-directed RNA polymerase subunit alpha [K03040; EC 2.7.7.6]
  ABZJ_03558: DNA-directed RNA polymerase subunit omega [K03060; EC 2.7.7.6]
